Pathway: Carbon metabolism - Strix uralensis (Ural owl)
KEGG pathway sura01200
Organism: Strix uralensis (Ural owl) (Eukaryotes > Animals > Birds > Strigiformes)
Projected from a reference pathway through KEGG orthologs, so not all of it need apply to this organism.
Only part of this genome's gene assignments is listed here.
Class: Pathway map

[Glycolysis (Embden-Meyerhof pathway), glucose => pyruvate (module M00001, complete in this genome)]
Step 1: alpha-D-Glucose => alpha-D-Glucose 6-phosphate. ATP + alpha-D-Glucose <=> ADP + alpha-D-Glucose 6-phosphate (R01786, EC 2.7.1.1, 2.7.1.2). Catalysed by hexokinase: 141935765; glucokinase: GCK (141935775). Alternatively: alpha-D-Glucose + ADP <=> alpha-D-Glucose 6-phosphate + AMP (R09085, EC 2.7.1.147). Catalysed by ADP-dependent glucokinase: ADPGK (141948033).
Step 2: alpha-D-Glucose 6-phosphate <=> D-Fructose 6-phosphate (R13199, EC 5.3.1.9). Catalysed by glucose-6-phosphate isomerase: GPI (141948597).
Step 3: D-Fructose 6-phosphate => D-Fructose 1,6-bisphosphate. ATP + D-Fructose 6-phosphate <=> ADP + D-Fructose 1,6-bisphosphate (R00756, EC 2.7.1.11). Catalysed by 6-phosphofructokinase 1: PFKM (141936684), PFKP (141943202), PFKL (141947154).
Step 4: D-Fructose 1,6-bisphosphate <=> Glycerone phosphate + D-Glyceraldehyde 3-phosphate (R01068, EC 4.1.2.13). Catalysed by fructose-bisphosphate aldolase, class I: ALDOB (141937458), ALDOA (141938577), ALDOC (141952595).
Step 5: Glycerone phosphate <=> D-Glyceraldehyde 3-phosphate. D-Glyceraldehyde 3-phosphate <=> Glycerone phosphate (R01015, EC 5.3.1.1). Catalysed by triosephosphate isomerase (TIM): TPI1 (141937436).
Step 6: D-Glyceraldehyde 3-phosphate <=> 3-Phospho-D-glyceroyl phosphate. D-Glyceraldehyde 3-phosphate + Orthophosphate + NAD+ <=> 3-Phospho-D-glyceroyl phosphate + NADH + H+ (R01061, EC 1.2.1.12). Catalysed by glyceraldehyde 3-phosphate dehydrogenase (phosphorylating): GAPDH (141936902).
Step 7: 3-Phospho-D-glyceroyl phosphate <=> 3-Phospho-D-glycerate. ATP + 3-Phospho-D-glycerate <=> ADP + 3-Phospho-D-glyceroyl phosphate (R01512, EC 2.7.2.3). Catalysed by phosphoglycerate kinase: PGK1 (141949272).
Step 8: 3-Phospho-D-glycerate <=> 2-Phospho-D-glycerate. 2-Phospho-D-glycerate <=> 3-Phospho-D-glycerate (R01518, EC 5.4.2.11). Catalysed by 2,3-bisphosphoglycerate-dependent phosphoglycerate mutase: PGAM1 (141946020).
Step 9: 2-Phospho-D-glycerate <=> Phosphoenolpyruvate. 2-Phospho-D-glycerate <=> Phosphoenolpyruvate + H2O (R00658, EC 4.2.1.11). Catalysed by enolase 4: ENO4 (141946110).
Step 10: Phosphoenolpyruvate => Pyruvate. ATP + Pyruvate <=> ADP + Phosphoenolpyruvate (R00200, EC 2.7.1.40). Catalysed by pyruvate kinase: PKM (141948037).

[Citrate cycle (TCA cycle, Krebs cycle) (module M00009, complete in this genome)]
Step 1: Acetyl-CoA + Oxaloacetate <=> Citrate. Citrate + CoA <=> Acetyl-CoA + H2O + Oxaloacetate (R00351, EC 2.3.3.1). Catalysed by citrate synthase: CS (141936767).
Step 2: Citrate => Isocitrate. Citrate <=> cis-Aconitate + H2O (R01325, EC 4.2.1.3). Catalysed by aconitate hydratase: ACO1 (141937475), ACO2 (141944457). Then: Isocitrate <=> cis-Aconitate + H2O (R01900, EC 4.2.1.3). Catalysed by aconitate hydratase: ACO1, ACO2. Alternatively: Citrate <=> Isocitrate (R01324, EC 4.2.1.3). Catalysed by aconitate hydratase: ACO1, ACO2.
Step 3: Isocitrate => 2-Oxoglutarate. Isocitrate + NADP+ <=> Oxalosuccinate + NADPH + H+ (R01899, EC 1.1.1.42). Catalysed by isocitrate dehydrogenase: IDH1 (141945223), IDH2 (141948352). Then: Oxalosuccinate <=> 2-Oxoglutarate + CO2 (R00268, EC 1.1.1.42). Catalysed by isocitrate dehydrogenase: IDH1, IDH2. Alternatively: Isocitrate + NADP+ <=> 2-Oxoglutarate + CO2 + NADPH + H+ (R00267, EC 1.1.1.42). Catalysed by isocitrate dehydrogenase: IDH1, IDH2. Alternatively: Isocitrate + NAD+ <=> 2-Oxoglutarate + CO2 + NADH + H+ (R00709, EC 1.1.1.41). Catalysed by isocitrate dehydrogenase (NAD+): IDH3B (141942348), IDH3A (141948305).
Step 4: 2-Oxoglutarate + Enzyme N6-(lipoyl)lysine => [Dihydrolipoyllysine-residue succinyltransferase] S-succinyldihydrolipoyllysine. 2-Oxoglutarate + Thiamin diphosphate <=> 3-Carboxy-1-hydroxypropyl-ThPP + CO2 (R00621, EC 1.2.4.2). Catalysed by 2-oxoglutarate dehydrogenase E1 component: OGDH (141935805), OGDHL (141945813). Then: 3-Carboxy-1-hydroxypropyl-ThPP + Enzyme N6-(lipoyl)lysine <=> [Dihydrolipoyllysine-residue succinyltransferase] S-succinyldihydrolipoyllysine + Thiamin diphosphate (R03316, EC 1.2.4.2). Catalysed by 2-oxoglutarate dehydrogenase E1 component: OGDH, OGDHL. Alternatively: 2-Oxoglutarate + Enzyme N6-(lipoyl)lysine <=> [Dihydrolipoyllysine-residue succinyltransferase] S-succinyldihydrolipoyllysine + CO2 (R01700, EC 1.2.4.2). Catalysed by 2-oxoglutarate dehydrogenase E1 component: OGDH, OGDHL.
Step 5: [Dihydrolipoyllysine-residue succinyltransferase] S-succinyldihydrolipoyllysine => Succinyl-CoA + Enzyme N6-(dihydrolipoyl)lysine. Succinyl-CoA + Enzyme N6-(dihydrolipoyl)lysine <=> CoA + [Dihydrolipoyllysine-residue succinyltransferase] S-succinyldihydrolipoyllysine (R02570, EC 2.3.1.61). Catalysed by 2-oxoglutarate dehydrogenase E2 component (dihydrolipoamide succinyltransferase): DLST (141943327).
Step 6: Enzyme N6-(dihydrolipoyl)lysine => Enzyme N6-(lipoyl)lysine. Enzyme N6-(dihydrolipoyl)lysine + NAD+ <=> Enzyme N6-(lipoyl)lysine + NADH + H+ (R07618, EC 1.8.1.4). Catalysed by dihydrolipoyl dehydrogenase: DLD (141944044).
Step 7: Succinyl-CoA <=> Succinate. GTP + Succinate + CoA <=> GDP + Orthophosphate + Succinyl-CoA (R00432, EC 6.2.1.4). Catalysed by succinyl-CoA synthetase alpha subunit: SUCLG1 (141942393); succinyl-CoA synthetase beta subunit: SUCLA2 (141939602), SUCLG2 (141947712). Alternatively: ITP + Succinate + CoA <=> IDP + Orthophosphate + Succinyl-CoA (R00727, EC 6.2.1.4). Catalysed by succinyl-CoA synthetase alpha subunit: SUCLG1; succinyl-CoA synthetase beta subunit: SUCLA2, SUCLG2.
Step 8: Succinate <=> Fumarate. Quinone + Succinate <=> Hydroquinone + Fumarate (R02164, EC 1.3.5.1). Catalysed by succinate dehydrogenase (ubiquinone) flavoprotein subunit: SDHA (141946259); succinate dehydrogenase (ubiquinone) iron-sulfur subunit: SDHB (141953846); succinate dehydrogenase (ubiquinone) cytochrome b560 subunit: SDHC (141936293); succinate dehydrogenase (ubiquinone) membrane anchor subunit: SDHD (141935124).
Step 9: Fumarate <=> (S)-Malate. (S)-Malate <=> Fumarate + H2O (R01082, EC 4.2.1.2). Catalysed by fumarate hydratase, class II: FH (141946262).
Step 10: (S)-Malate <=> Oxaloacetate. (S)-Malate + NAD+ <=> Oxaloacetate + NADH + H+ (R00342, EC 1.1.1.37). Catalysed by malate dehydrogenase: MDH1 (141941482); malate dehydrogenase: MDH2 (141952465).

[Pentose phosphate pathway, oxidative phase, glucose-6P => ribulose-5P (module M00006, complete in this genome)]
Step 1: beta-D-Glucose 6-phosphate => D-Glucono-1,5-lactone 6-phosphate. beta-D-Glucose 6-phosphate + NADP+ <=> D-Glucono-1,5-lactone 6-phosphate + NADPH + H+ (R02736, EC 1.1.1.363, 1.1.1.49). Catalysed by hexose-6-phosphate dehydrogenase: H6PD (141953877).
Step 2: D-Glucono-1,5-lactone 6-phosphate => 6-Phospho-D-gluconate. D-Glucono-1,5-lactone 6-phosphate + H2O <=> 6-Phospho-D-gluconate (R02035, EC 3.1.1.31). Catalysed by hexose-6-phosphate dehydrogenase: H6PD.
Step 3: 6-Phospho-D-gluconate => D-Ribulose 5-phosphate. 6-Phospho-D-gluconate + NADP+ <=> D-Ribulose 5-phosphate + CO2 + NADPH + H+ (R01528, EC 1.1.1.44). Catalysed by 6-phosphogluconate dehydrogenase: PGD (141954068). Alternatively: 6-Phospho-D-gluconate + NAD+ <=> D-Ribulose 5-phosphate + CO2 + NADH + H+ (R10221, EC 1.1.1.343). Catalysed by 6-phosphogluconate dehydrogenase: PGD.

[Pentose phosphate pathway, non-oxidative phase, fructose-6P => ribose-5P (module M00007, complete in this genome)]
Step 1: D-Fructose 6-phosphate + D-Glyceraldehyde 3-phosphate <=> D-Erythrose 4-phosphate + D-Xylulose 5-phosphate (R01067, EC 2.2.1.1). Catalysed by transketolase: TKT (141947817).
Step 2: D-Erythrose 4-phosphate + D-Fructose 6-phosphate <=> Sedoheptulose 7-phosphate + D-Glyceraldehyde 3-phosphate. Sedoheptulose 7-phosphate + D-Glyceraldehyde 3-phosphate <=> D-Erythrose 4-phosphate + D-Fructose 6-phosphate (R08575, EC 2.2.1.2). Catalysed by transaldolase: TALDO1 (141950483).
Step 3: Sedoheptulose 7-phosphate + D-Glyceraldehyde 3-phosphate <=> D-Ribose 5-phosphate + D-Xylulose 5-phosphate (R01641, EC 2.2.1.1). Catalysed by transketolase: TKT.
Step 4: D-Xylulose 5-phosphate <=> D-Ribulose 5-phosphate. Reaction R01529.
Step 5: D-Ribulose 5-phosphate <=> D-Ribose 5-phosphate. D-Ribose 5-phosphate <=> D-Ribulose 5-phosphate (R01056, EC 5.3.1.6). Catalysed by ribose 5-phosphate isomerase A: RPIA (141942396).

[Serine biosynthesis, glycerate-3P => serine (module M00020, complete in this genome)]
Step 1: 3-Phospho-D-glycerate => 3-Phosphonooxypyruvate. 3-Phospho-D-glycerate + NAD+ <=> 3-Phosphonooxypyruvate + NADH + H+ (R01513, EC 1.1.1.95). Catalysed by D-3-phosphoglycerate dehydrogenase / 2-oxoglutarate reductase: PHGDH (141946665).
Step 2: 3-Phosphonooxypyruvate => O-Phospho-L-serine. O-Phospho-L-serine + 2-Oxoglutarate <=> 3-Phosphonooxypyruvate + L-Glutamate (R04173, EC 2.6.1.52). Catalysed by phosphoserine aminotransferase: PSAT1 (141937841).
Step 3: O-Phospho-L-serine => L-Serine. O-Phospho-L-serine + H2O <=> L-Serine + Orthophosphate (R00582, EC 3.1.3.3). Catalysed by phosphoserine phosphatase: PSPH (141952713).

[Reductive pentose phosphate cycle (Calvin cycle) (module M00165, partly present)]
Step 1: CO2 + D-Ribulose 1,5-bisphosphate => 3-Phospho-D-glycerate. Reaction R00024.
Step 2: 3-Phospho-D-glycerate <=> 3-Phospho-D-glyceroyl phosphate. Reaction R01512 (PGK1), as in step 7 of module M00001.
Step 3: 3-Phospho-D-glyceroyl phosphate <=> D-Glyceraldehyde 3-phosphate. Reaction R01061 (GAPDH), as in step 6 of module M00001.
Step 4: D-Glyceraldehyde 3-phosphate <=> Glycerone phosphate. Reaction R01015 (TPI1), as in step 5 of module M00001.
Step 5: D-Glyceraldehyde 3-phosphate + Glycerone phosphate <=> D-Fructose 1,6-bisphosphate. Reaction R01068 (ALDOB, ALDOA, ALDOC), as in step 4 of module M00001.
Step 6: D-Fructose 1,6-bisphosphate => D-Fructose 6-phosphate. D-Fructose 1,6-bisphosphate + H2O <=> D-Fructose 6-phosphate + Orthophosphate (R00762, EC 3.1.3.11). Catalysed by fructose-1,6-bisphosphatase I: 141938087.
Step 7: D-Fructose 6-phosphate + D-Glyceraldehyde 3-phosphate <=> D-Erythrose 4-phosphate + D-Xylulose 5-phosphate. Reaction R01067 (TKT), as in step 1 of module M00007.
Step 8: D-Erythrose 4-phosphate + Glycerone phosphate => Sedoheptulose 1,7-bisphosphate. Sedoheptulose 1,7-bisphosphate <=> Glycerone phosphate + D-Erythrose 4-phosphate (R01829, EC 4.1.2.13). Catalysed by fructose-bisphosphate aldolase, class I: ALDOB, ALDOA, ALDOC.
Step 9: From the product of step 7: D-Erythrose 4-phosphate + D-Fructose 6-phosphate <=> Sedoheptulose 7-phosphate + D-Glyceraldehyde 3-phosphate. Reaction R08575 (TALDO1), as in step 2 of module M00007.
Step 10: From the product of step 8: Sedoheptulose 1,7-bisphosphate => Sedoheptulose 7-phosphate. Reaction R01845.
Step 11: Sedoheptulose 7-phosphate + D-Glyceraldehyde 3-phosphate <=> D-Ribose 5-phosphate + D-Xylulose 5-phosphate. Reaction R01641 (TKT), as in step 3 of module M00007.
Step 12: D-Ribose 5-phosphate <=> D-Ribulose 5-phosphate. Reaction R01056 (RPIA), as in step 5 of module M00007.
Step 13: From the product of step 11: D-Xylulose 5-phosphate <=> D-Ribulose 5-phosphate. Reaction R01529.
Step 14: D-Ribulose 5-phosphate => D-Ribulose 1,5-bisphosphate. Reaction R01523.

[Photorespiration (module M00532, partly present)]
Step 1: D-Ribulose 1,5-bisphosphate => 2-Phosphoglycolate + 3-Phospho-D-glycerate. Reaction R03140.
Step 2: 2-Phosphoglycolate => Glycolate. 2-Phosphoglycolate + H2O <=> Glycolate + Orthophosphate (R01334, EC 3.1.3.18). Catalysed by phosphoglycolate phosphatase: PGP (141950825).
Step 3: Glycolate + Oxygen <=> Glyoxylate + Hydrogen peroxide (R00475, EC 1.1.3.15). Catalysed by (S)-2-hydroxy-acid oxidase: HAO2 (141940069), HAO1 (141941540).
Step 4: Hydrogen peroxide => Oxygen. 2 Hydrogen peroxide <=> Oxygen + 2 H2O (R00009, EC 1.11.1.6). Catalysed by catalase: CAT (141950027).
Step 5: From the product of step 3: Glyoxylate + L-Glutamate => 2-Oxoglutarate + Glycine. Glycine + 2-Oxoglutarate <=> Glyoxylate + L-Glutamate (R00372, EC 2.6.1.44). Catalysed by alanine-glyoxylate transaminase / (R)-3-amino-2-methylpropionate-pyruvate transaminase: AGXT2 (141937597); alanine-glyoxylate transaminase / serine-glyoxylate transaminase / serine-pyruvate transaminase: AGXT (141947309).
  Alternative to step 5: Glyoxylate => Glycine. L-Alanine + Glyoxylate <=> Pyruvate + Glycine (R00369, EC 2.6.1.44). Catalysed by alanine-glyoxylate transaminase / (R)-3-amino-2-methylpropionate-pyruvate transaminase: AGXT2; alanine-glyoxylate transaminase / serine-glyoxylate transaminase / serine-pyruvate transaminase: AGXT.
Step 6: Glycine => L-Serine. 5,10-Methylenetetrahydrofolate + Glycine + H2O <=> Tetrahydrofolate + L-Serine (R00945, EC 2.1.2.1). Catalysed by glycine hydroxymethyltransferase: SHMT2 (141936629), SHMT1 (141950942).
Step 7: L-Serine + Glyoxylate <=> Hydroxypyruvate + Glycine (R00588, EC 2.6.1.45). Catalysed by alanine-glyoxylate transaminase / serine-glyoxylate transaminase / serine-pyruvate transaminase: AGXT.
Step 8: Hydroxypyruvate => D-Glycerate. Reaction R01388 or R01392.
Step 9: D-Glycerate => 3-Phospho-D-glycerate. Reaction R01514.
Step 10: From the product of step 7: Glycine => Ammonia. Glycine + Tetrahydrofolate + NAD+ <=> 5,10-Methylenetetrahydrofolate + Ammonia + CO2 + NADH + H+ (R01221, EC 1.4.1.27). Catalysed by dihydrolipoyl dehydrogenase: DLD; glycine cleavage system T protein (aminomethyltransferase): AMT (141947920); glycine cleavage system H protein: GCSH (141948609).

[Malonate semialdehyde pathway, propanoyl-CoA => acetyl-CoA (module M00013, partly present)]
Step 1: Propanoyl-CoA => Propenoyl-CoA. Electron-transferring flavoprotein + Propanoyl-CoA <=> Reduced electron-transferring flavoprotein + Propenoyl-CoA (R04432, EC 1.3.8.1). Catalysed by butyryl-CoA dehydrogenase: ACADS (141951032). Alternatively: Propanoyl-CoA + Oxygen <=> Propenoyl-CoA + Hydrogen peroxide (R12356, EC 1.3.3.6). Catalysed by acyl-CoA oxidase: ACOX3 (141942448), ACOX1 (141952261).
Step 2: Propenoyl-CoA => 3-Hydroxypropionyl-CoA. 3-Hydroxypropionyl-CoA <=> Propenoyl-CoA + H2O (R03045, EC 4.2.1.17). Catalysed by enoyl-CoA hydratase: ECHS1 (141945696).
Step 3: 3-Hydroxypropionyl-CoA => 3-Hydroxypropanoate. 3-Hydroxypropanoate + CoA <=> 3-Hydroxypropionyl-CoA + H2O (R03158, EC 3.1.2.4). Catalysed by 3-hydroxyisobutyryl-CoA hydrolase: HIBCH (141945120).
Step 4: 3-Hydroxypropanoate => 3-Oxopropanoate. Reaction R01608.
Step 5: 3-Oxopropanoate => Acetyl-CoA. 3-Oxopropanoate + CoA + NAD+ <=> Acetyl-CoA + CO2 + NADH + H+ (R00705, EC 1.2.1.18, 1.2.1.27). Catalysed by malonate-semialdehyde dehydrogenase (acetylating) / methylmalonate-semialdehyde dehydrogenase: ALDH6A1 (141943306). Alternatively: 3-Oxopropanoate + CoA + NADP+ <=> Acetyl-CoA + CO2 + NADPH + H+ (R00706, EC 1.2.1.18). Catalysed by malonate-semialdehyde dehydrogenase (acetylating) / methylmalonate-semialdehyde dehydrogenase: ALDH6A1.

[C4-dicarboxylic acid cycle, NAD - malic enzyme type (module M00171, partly present)]
Step 1: Phosphoenolpyruvate => Oxaloacetate. Reaction R00345.
Step 2: Oxaloacetate <=> L-Aspartate. L-Aspartate + 2-Oxoglutarate <=> Oxaloacetate + L-Glutamate (R00355, EC 2.6.1.1). Catalysed by aspartate aminotransferase, cytoplasmic: GOT1 (141946000); aspartate aminotransferase, mitochondrial: GOT2 (141948637).
Step 3: L-Aspartate <=> Oxaloacetate. Reaction R00355 (GOT1, GOT2), as in step 2 of module M00171.
Step 4: Oxaloacetate <=> (S)-Malate. Reaction R00342 (MDH1, MDH2), as in step 10 of module M00009.
Step 5: (S)-Malate <=> Pyruvate. (S)-Malate + NAD+ <=> Pyruvate + CO2 + NADH + H+ (R00214, EC 1.1.1.38). Catalysed by malate dehydrogenase (oxaloacetate-decarboxylating): ME2 (141938339).
Step 6: Pyruvate <=> L-Alanine. L-Alanine + 2-Oxoglutarate <=> Pyruvate + L-Glutamate (R00258, EC 2.6.1.2). Catalysed by alanine transaminase: GPT2 (141948788).
Step 7: L-Alanine <=> Pyruvate. Reaction R00258 (GPT2), as in step 6 of module M00171.
Step 8: Pyruvate => Phosphoenolpyruvate. Reaction R00206.

[Glycine cleavage system (module M00621, partly present)]
Step 1: Glycine + Lipoylprotein => [Protein]-S8-aminomethyldihydrolipoyllysine + CO2. Reaction R03425.
Step 2: [Protein]-S8-aminomethyldihydrolipoyllysine + Tetrahydrofolate <=> Dihydrolipoylprotein + 5,10-Methylenetetrahydrofolate + Ammonia (R04125, EC 2.1.2.10). Catalysed by glycine cleavage system T protein (aminomethyltransferase): AMT.
Step 3: Dihydrolipoylprotein => Lipoylprotein. Dihydrolipoylprotein + NAD+ <=> Lipoylprotein + NADH + H+ (R03815, EC 1.8.1.4). Catalysed by dihydrolipoyl dehydrogenase: DLD.
Step 4: From the substrate of step 2: Glycine + Tetrahydrofolate => Ammonia + 5,10-Methylenetetrahydrofolate. Reaction R01221 (DLD, AMT, GCSH), as in step 10 of module M00532.

[Propanoyl-CoA metabolism, propanoyl-CoA => succinyl-CoA (module M00741, partly present)]
Step 1: Propanoyl-CoA => (S)-Methylmalonyl-CoA. ATP + Propanoyl-CoA + HCO3- <=> ADP + Orthophosphate + (S)-Methylmalonyl-CoA (R01859, EC 6.4.1.3). Catalysed by propionyl-CoA carboxylase alpha subunit: PCCA (141939494); propionyl-CoA carboxylase beta subunit: PCCB (141947131).
Step 2: (S)-Methylmalonyl-CoA => (R)-Methylmalonyl-CoA. Reaction R02765.
Step 3: (R)-Methylmalonyl-CoA <=> Succinyl-CoA (R00833, EC 5.4.99.2). Catalysed by methylmalonyl-CoA mutase: MMUT (141940474).

[Further reactions]
  Crotonoyl-CoA <=> (S)-3-Hydroxybutanoyl-CoA. (S)-3-Hydroxybutanoyl-CoA <=> Crotonoyl-CoA + H2O (R03026, EC 4.2.1.17). Catalysed by enoyl-CoA hydratase: ECHS1.
  Acetoacetyl-CoA <=> Acetyl-CoA. 2 Acetyl-CoA <=> CoA + Acetoacetyl-CoA (R00238, EC 2.3.1.9). Catalysed by acetyl-CoA C-acetyltransferase: ACAT1 (141939758), ACAT2 (141940996).
  D-Glycerate => 2-Phospho-D-glycerate. D-Glycerate + ATP <=> 2-Phospho-D-glycerate + ADP (R08572, EC 2.7.1.165). Catalysed by glycerate 2-kinase: GLYCTK (141947852).
  Acetate => Acetyl-CoA. ATP + Acetate + CoA <=> AMP + Diphosphate + Acetyl-CoA (R00235, EC 6.2.1.1). Catalysed by acetyl-CoA synthetase: ACSS1 (141941440), 141943313, ACSS2 (141951905).
  Glycerone => Glycerone phosphate. ATP + Glycerone <=> ADP + Glycerone phosphate (R01011, EC 2.7.1.29). Catalysed by triose/dihydroxyacetone kinase / FAD-AMP lyase (cyclizing): TKFC (141950432).
  D-Ribose 5-phosphate <=> 5-Phospho-alpha-D-ribose 1-diphosphate. ATP + D-Ribose 5-phosphate <=> AMP + 5-Phospho-alpha-D-ribose 1-diphosphate (R01049, EC 2.7.6.1). Catalysed by ribose-phosphate pyrophosphokinase: PRPS2 (141939318), PRPS1 (141949411).
  2-Oxoglutarate <=> L-Glutamate. L-Glutamate + NADP+ + H2O <=> 2-Oxoglutarate + Ammonia + NADPH + H+ (R00248, EC 1.4.1.3). Catalysed by glutamate dehydrogenase (NAD(P)+): GLUD1 (141945804).
  Pyruvate => Acetyl-CoA. Pyruvate + CoA + NAD+ <=> Acetyl-CoA + CO2 + NADH + H+ (R00209, EC 1.2.1.104). Catalysed by pyruvate dehydrogenase E1 component subunit alpha: PDHA1 (141939278); pyruvate dehydrogenase E1 component subunit beta: PDHB (141947675); dihydrolipoyl dehydrogenase: DLD; pyruvate dehydrogenase E2 component (dihydrolipoyllysine-residue acetyltransferase): DLAT (141935118).
  Butanoyl-CoA => Crotonoyl-CoA. Butanoyl-CoA + FAD <=> FADH2 + Crotonoyl-CoA (R01175, EC 1.3.3.6, 1.3.8.1). Catalysed by acyl-CoA oxidase: ACOX3, ACOX1; butyryl-CoA dehydrogenase: ACADS.
  2-Oxoglutarate => Succinyl-CoA. 2-Oxoglutarate + CoA + NAD+ <=> Succinyl-CoA + CO2 + NADH + H+ (R08549, EC 1.2.1.105). Catalysed by 2-oxoglutarate dehydrogenase E1 component: OGDH, OGDHL; dihydrolipoyl dehydrogenase: DLD; 2-oxoglutarate dehydrogenase E2 component (dihydrolipoamide succinyltransferase): DLST.
  alpha-D-Glucose 6-phosphate <=> beta-D-Fructose 6-phosphate (R02740, EC 5.3.1.9). Catalysed by glucose-6-phosphate isomerase: GPI.
  L-Serine => Ammonia + Pyruvate. L-Serine <=> Pyruvate + Ammonia (R00220, EC 4.3.1.17, 4.3.1.19). Catalysed by threonine dehydratase: 141945837; L-serine/L-threonine ammonia-lyase: SDSL (141951356).
  Ammonia => Carbamoyl phosphate. 2 ATP + Ammonia + CO2 + H2O <=> 2 ADP + Orthophosphate + Carbamoyl phosphate (R00149, EC 6.3.4.16). Catalysed by carbamoyl-phosphate synthase (ammonia): CPS1 (141944933).
  D-Gluconic acid => 6-Phospho-D-gluconate. ATP + D-Gluconic acid <=> ADP + 6-Phospho-D-gluconate (R01737, EC 2.7.1.12). Catalysed by gluconokinase: IDNK (141938024).
  Formaldehyde => Formate. S-Formylglutathione + H2O <=> Formate + Glutathione (R00527, EC 3.1.2.12). Catalysed by S-formylglutathione hydrolase: ESD (141939600).
  Formaldehyde => Formate. S-(Hydroxymethyl)glutathione + NAD+ <=> S-Formylglutathione + NADH + H+ (R06983, EC 1.1.1.284). Catalysed by S-(hydroxymethyl)glutathione dehydrogenase / alcohol dehydrogenase: 141942806.

[Modules complete in this genome]
  Serine biosynthesis, glycerate-3P => serine (M00020)
  Citrate cycle, first carbon oxidation, oxaloacetate => 2-oxoglutarate (M00010)
  Citrate cycle, second carbon oxidation, 2-oxoglutarate => oxaloacetate (M00011)
  Glycolysis, core module involving three-carbon compounds (M00002)
  PRPP biosynthesis, ribose-5P => PRPP (M00005)
  Pentose phosphate pathway, oxidative phase, glucose-6P => ribulose-5P (M00006)
  Glycolysis (Embden-Meyerhof pathway), glucose => pyruvate (M00001)
  Pentose phosphate pathway, non-oxidative phase, fructose-6P => ribose-5P (M00007)
  Citrate cycle (TCA cycle, Krebs cycle) (M00009)
  Pyruvate oxidation, pyruvate => acetyl-CoA (M00307)
